Path2Models BMID000000142088: Aminoacyl-tRNA biosynthesis
Organism: Chlamydia trachomatis L2b/LST
26 reactions and 42 genes.
The model assigns no subsystems; reactions are grouped by the KEGG pathway of their KEGG reaction, so a group may be only a fragment of its pathway. Arrows are two-way because the pipeline did not curate directions.

reaction | equation | compartment | EC | gene rule | PMID
MNXR55425_i: 10-Formyltetrahydrofolate:L-methionyl-tRNA N-formyltransferase | (6S)-5,6,7,8-tetrahydrofolate + N-formylmethionyl-tRNA(fMet) <-> 10-formyltetrahydrofolate(2-) + Met-tRNA(Met) | intracellular | 2.1.2.9 | L2BLST_00556 | -
MNXR48613_i: L-Methionine:tRNAMet ligase (AMP-forming) | H(+) + diphosphate(3-) + AMP + Met-tRNA(Met) <-> ATP + L-methionine zwitterion + tRNA(Met) | intracellular | 6.1.1.10 | L2BLST_00034 or MetaCyc_GJU4_33_MONOMER | -
MNXR55176_i: L-Cysteine:tRNA(Cys) ligase (AMP-forming) | H(+) + ATP + L-cysteine zwitterion + tRNA(Cys) <-> diphosphate(3-) + AMP + L-cysteinyl-tRNA(Cys) | intracellular | 6.1.1.16 | L2BLST_00831 or MetaCyc_GJU4_831_MONOMER | -
MNXR48752_i: L-glutamate:tRNA(Glu) ligase (AMP-forming) | ATP + L-glutamate + tRNA(Glu) <-> diphosphate(3-) + AMP + L-glutamyl-tRNA(Glu) | intracellular | 6.1.1.17, 6.1.1.24 | L2BLST_00464 or MetaCyc_GJU4_472_MONOMER | -
MNXR59559_i: Glu-tRNA(Gln):L-glutamine amido-ligase(ADP-forming) | H2O + ATP + L-glutamine zwitterion + L-glutamyl-tRNA(Glu) <-> 2 H(+) + ADP + L-glutamate + Gln-tRNA(Gln) + phosphate | intracellular | 6.3.5.7 | L2BLST_00003 or L2BLST_00004 or L2BLST_00005 or MetaCyc_GJU4_3_MONOMER | -
MNXR35885_i: L-Glutamine:tRNA(Gln) ligase (AMP-forming) | H(+) + diphosphate(3-) + AMP + Gln-tRNA(Gln) <-> ATP + L-glutamine zwitterion + tRNA(Gln) | intracellular | 6.1.1.18 | - | -
MNXR36000_i: Asp-tRNA(Asn):L-glutamine amido-ligase (ADP-forming) | H2O + ATP + L-glutamine zwitterion + L-aspartyl-tRNA(Asn) <-> 2 H(+) + ADP + L-glutamate + Asn-tRNA(Asn) + phosphate | intracellular | 6.3.5.6 | L2BLST_00003 or L2BLST_00004 or L2BLST_00005 or MetaCyc_GJU4_3_MONOMER | -
MNXR48605_i: L-Asparagine:tRNA(Asn) ligase (AMP-forming) | H(+) + diphosphate(3-) + AMP + Asn-tRNA(Asn) <-> L-asparagine zwitterion + ATP + tRNA(Asn) | intracellular | 6.1.1.22 | - | -
MNXR48604_i: L-Aspartate:tRNAAsp ligase (AMP-forming) | ATP + L-aspartate(1-) + tRNA(Asn) <-> diphosphate(3-) + AMP + L-aspartyl-tRNA(Asn) | intracellular | 6.1.1.-, 6.1.1.23 | - | -
MNXR55086_i: L-Aspartate:tRNA(Asp) ligase (AMP-forming) | ATP + L-aspartate(1-) + tRNA(Asp) <-> diphosphate(3-) + AMP + L-aspartyl-tRNA(Asn) | intracellular | 6.1.1.12, 6.1.1.23 | L2BLST_00569 or MetaCyc_GJU4_573_MONOMER | -
MNXR48610_i: L-Isoleucine:tRNA(Ile) ligase (AMP-forming) | H(+) + diphosphate(3-) + AMP + L-isoleucyl-tRNA(Ile) <-> L-isoleucine zwitterion + ATP + tRNA(Ile) | intracellular | 6.1.1.5 | L2BLST_00021 | -
MNXR48609_i: L-Histidine:tRNA(His) ligase (AMP-forming) | H(+) + diphosphate(3-) + AMP + L-histidyl-tRNA(His) <-> L-histidine zwitterion + ATP + tRNA(His) | intracellular | 6.1.1.21 | L2BLST_00570 or MetaCyc_GJU4_574_MONOMER | -
MNXR48614_i: L-Phenylalanine:tRNA(Ala) ligase (AMP-forming) | H(+) + diphosphate(3-) + AMP + L-phenylalanyl-tRNA(Phe) <-> ATP + tRNA(Phe) + L-phenylalanine | intracellular | 6.1.1.20 | L2BLST_00497 or L2BLST_00889 or MetaCyc_GJU4_505_MONOMER or MetaCyc_GJU4_890_MONOMER | -
MNXR48603_i: L-Arginine:tRNA(Arg) ligase (AMP-forming) | 2 H(+) + diphosphate(3-) + AMP + Arg-tRNA(Arg) <-> ATP + L-argininium(1+) + tRNA(Arg) | intracellular | 6.1.1.19 | L2BLST_00473 or MetaCyc_GJU4_481_MONOMER | -
MNXR48608_i: glycine:tRNA(Gly) ligase (AMP-forming) | H(+) + diphosphate(3-) + AMP + glycyl-tRNA(Gly) <-> glycine + ATP + tRNA(Gly) | intracellular | 6.1.1.14 | L2BLST_00844 or MetaCyc_GJU4_846_MONOMER | -
MNXR48615_i: L-Serine:tRNA(Ser) ligase (AMP-forming) | H(+) + diphosphate(3-) + AMP + L-seryl-tRNA(Ser) <-> ATP + L-serine + tRNA(Ser) | intracellular | 6.1.1.11 | L2BLST_00769 or MetaCyc_GJU4_770_MONOMER | -
MNXR60695_i: L-serine:tRNASec ligase (AMP-forming) | H(+) + ATP + L-serine + tRNA(Sec) <-> diphosphate(3-) + AMP + L-seryl-tRNA(Sec) | intracellular | 6.1.1.11 | L2BLST_00769 or MetaCyc_GJU4_770_MONOMER | -
MNXR50045_i: L-Valine:tRNAVal ligase (AMP-forming) | H(+) + diphosphate(3-) + AMP + L-valyl-tRNA(Val) <-> L-valine zwitterion + ATP + tRNA(Val) | intracellular | 6.1.1.9 | L2BLST_00307 or MetaCyc_GJU4_316_MONOMER | -
MNXR39686_i: L-Alanine:tRNA(Ala) ligase (AMP-forming) | H(+) + diphosphate(3-) + AMP + Ala-tRNA(Ala) <-> ATP + L-alanine zwitterion + tRNA(Ala) | intracellular | 6.1.1.7 | L2BLST_00793 or MetaCyc_GJU4_794_MONOMER | -
MNXR55679_i: L-Lysine:tRNALys ligase (AMP-forming) | H(+) + ATP + L-lysinium(1+) + MNXM95609 <-> diphosphate(3-) + AMP + L-lysyl-tRNA(Lys) | intracellular | 6.1.1.6 | L2BLST_00830 or MetaCyc_GJU4_830_MONOMER | -
MNXR48611_i: L-Leucine:tRNA(Leu) ligase (AMP-forming) | H(+) + diphosphate(3-) + AMP + Leu-tRNA(Leu) <-> L-leucine zwitterion + ATP + tRNA(Leu) | intracellular | 6.1.1.4 | L2BLST_00212 or MetaCyc_GJU4_220_MONOMER | -
MNXR48616_i: L-Threonine:tRNA(Thr) ligase (AMP-forming) | H(+) + diphosphate(3-) + AMP + L-threonyl-tRNA(Thr) <-> L-threonine zwitterion + ATP + tRNA(Thr) | intracellular | 6.1.1.3 | L2BLST_00608 or MetaCyc_GJU4_612_MONOMER | -
MNXR48617_i: L-Tryptophan -tRNA(Trp) ligase (AMP-forming) | H(+) + diphosphate(3-) + AMP + L-tryptophyl-tRNA(Trp) <-> ATP + tRNA(Trp) + L-tryptophan zwitterion | intracellular | 6.1.1.2 | L2BLST_00612 or MetaCyc_GJU4_616_MONOMER | -
MNXR39679_i: L-Tyrosine:tRNA(Tyr) ligase (AMP-forming) | H(+) + diphosphate(3-) + AMP + L-tyrosyl-tRNA(Tyr) <-> ATP + L-tyrosine zwitterion + tRNA(Tyr) | intracellular | 6.1.1.1 | L2BLST_00065 or MetaCyc_GJU4_66_MONOMER | -
MNXR39691_i: L-proline:tRNA(Pro) ligase (AMP-forming) | H(+) + diphosphate(3-) + AMP + L-prolyl-tRNA(Pro) <-> L-proline + ATP + tRNA(Pro) | intracellular | 6.1.1.15 | L2BLST_00407 or MetaCyc_GJU4_415_MONOMER | -
MNXR59509_i: L-Glutamate:tRNA(Gln) ligase (AMP-forming) | H(+) + ATP + tRNA(Gln) + L-glutamate <-> diphosphate(3-) + AMP + L-glutamyl-tRNA(Glu) | intracellular | 6.1.1.24 | MetaCyc_GJU4_472_MONOMER | -